One subsystem of 1946109.0 (lanl/friendlyNets), a genome-scale metabolic model of Bifidobacterium sp. UBA6881: 6 reactions and 5 genes.
The model file names no subsystems; reactions are grouped by the subsystem or pathway that their identifiers have in BiGG, VMH, KEGG or MetaCyc, so a group may be only a fragment of its pathway.

1. Succinate:CoA ligase (ADP-forming), EC 6.2.1.5
   ATP + CoA + Succinate → Succinyl-CoA + ADP + Phosphate  (cytosol)
   Genes: WP_267450241.1 and WP_267450240.1

2. Isocitrate:NADP+ oxidoreductase (decarboxylating), EC 1.1.1.42
   Isocitrate + NADP ⇌ NADPH + H+ + Oxalosuccinate  (cytosol)
   Genes: WP_267450293.1

3. oxalosuccinate carboxy-lyase (2-oxoglutarate-forming), EC 1.1.1.42, 4.1.1.-
   Oxalosuccinate + H+ → CO2 + 2-Oxoglutarate  (cytosol)
   Genes: WP_267450293.1

4. isocitrate hydro-lyase (cis-aconitate-forming), EC 4.2.1.3
   Isocitrate ⇌ cis-Aconitate + H2O  (cytosol)
   Genes: WP_267450352.1

5. citrate hydro-lyase (cis-aconitate-forming), EC 4.2.1.3, 4.2.1.4
   Citrate ⇌ H2O + cis-Aconitate  (cytosol)
   Genes: WP_267450352.1

6. acetyl-CoA:oxaloacetate C-acetyltransferase (thioester-hydrolysing), EC 2.3.3.1, 2.3.3.16, 2.3.3.3
   H2O + Acetyl-CoA + Oxaloacetate → CoA + H+ + Citrate  (cytosol)
   Genes: WP_267449995.1

Subsystem: Citrate cycle (TCA cycle)